One subsystem of Model Exported from COBRA Toolbox (hongzhonglu/yeast_GEM_multi_omics_analysis), a genome-scale metabolic model of Saccharomyces cerevisiae S288C: 28 reactions and 4 genes.

1. 1D-myo-inositol 1-phosphate transport
   1D-myo-inositol 1-phosphate (s_0127) <=> 1D-myo-inositol 1-phosphate (s_0126)  (cytoplasm)

2. ADP transport
   ADP (s_0394) <=> ADP (s_0395)  (cytoplasm)

3. ATP transport
   ATP (s_0434) <=> ATP (s_0435)  (cytoplasm)

4. CO2 transport
   CO2 (s_0456) <=> CO2 (s_0457)  (cytoplasm)

5. coenzyme A transport
   CoA (s_0529) <=> CoA (s_0530)  (cytoplasm)

6. dolichol phosphate transport
   dolichyl phosphate (s_0645) <=> dolichyl phosphate (s_0646)  (cytoplasm)

7. ergosta-5,6,22,24,(28)-tetraen-3beta-ol transport
   ergosta-5,7,22,24(28)-tetraen-3beta-ol (s_0662) <=> ergosta-5,7,22,24(28)-tetraen-3beta-ol (s_0663)  (cytoplasm)

8. ergosterol transport
   ergosterol (s_0667) <=> ergosterol (s_0666)  (cytoplasm)

9. H+ diffusion
   H+ (s_0794) <=> H+ (s_0795)  (cytoplasm)

10. hexacosanoyl-CoA transport
   hexacosanoyl-CoA (s_0816) <=> hexacosanoyl-CoA (s_0817)  (cytoplasm)

11. mannan transport
   mannan (s_1107) <=> mannan (s_1108)  (cytoplasm)

12. NADP(+) transport
   NADP(+) (s_1207) <=> NADP(+) (s_1208)  (cytoplasm)

13. NADPH transport
   NADPH (s_1212) <=> NADPH (s_1213)  (cytoplasm)

14. O2 transport
   oxygen (s_1275) <=> oxygen (s_1276)  (cytoplasm)

15. palmitoyl-CoA transport
   palmitoyl-CoA (s_1302) <=> palmitoyl-CoA (s_1303)  (cytoplasm)

16. squalene transport
   squalene (s_1447) <=> squalene (s_1448)  (cytoplasm)

17. squalene-2,3-epoxide transport
   (S)-2,3-epoxysqualene (s_0038) <=> (S)-2,3-epoxysqualene (s_0037)  (cytoplasm)

18. tetracosanoyl-CoA transport
   tetracosanoyl-CoA (s_1479) <=> tetracosanoyl-CoA (s_1480)  (cytoplasm)

19. water diffusion
   H2O (s_0803) <=> H2O (s_0804)  (cytoplasm)
   Genes: AQY2 or AQY1

20. long-chain base transport
   long-chain base backbone (s_3726) => long-chain base backbone (s_3727)  (cytoplasm)
   Note: pseudo-reaction part of the SLIMEr formalism (PR #112); units in mg/gDWh

21. long-chain base phosphate transport
   long-chain base phosphate backbone (s_3728) => long-chain base phosphate backbone (s_3729)  (cytoplasm)
   Note: pseudo-reaction part of the SLIMEr formalism (PR #112); units in mg/gDWh

22. Manganese-transporting ATPase 1 (EC 3.6.3.-)
   ATP + H2O + Mn(2+) <=> ADP + H+ + phosphate + Mn(2+)  (cytoplasm)
   Genes: SPF1
   Note: added after new annotation (PR #142)

23. Zinc transporter YKE4
   Zn(2+) (s_3822) <=> Zn(2+) (s_3823)  (cytoplasm)
   Genes: YKE4
   Note: added after new annotation (PR #142)

24. acetate transport
   acetate (s_0362) <=> acetate (s_0363)  (cytoplasm)

25. O-phosphoethanolamine transport
   H+ (s_0794) + O-phosphoethanolamine (s_1239) <=> H+ (s_0795) + O-phosphoethanolamine (s_1240)  (cytoplasm)

26. UMP transport
   UMP (s_1545) <=> UMP (s_3781)  (cytoplasm)

27. glutathione transport
   glutathione (s_0750) <=> glutathione (s_3831)  (cytoplasm)

28. UDP-D-glucose transport
   UDP-D-glucose (s_1543) <=> UDP-D-glucose (s_4015)  (cytoplasm)

Subsystem: Transport [c, er]